1316408.3 (emmamglass/PATHGENN): Sphingolipid metabolism
Organism: Streptococcus sp. HSISM1
4 reactions and 7 genes.
The model file names no subsystems; reactions are grouped by the subsystem or pathway that their identifiers have in BiGG, VMH, KEGG or MetaCyc, so a group may be only a fragment of its pathway.
The model names genes by KEGG entries, such as vir:X953_15095. These are probably homologs, not this organism's own genes.

1. Sulfatide sulfohydrolase (rxn06798_c), EC 3.1.6.1, 3.1.6.8
   Sulfatide + H2O <-> Cerebroside + Sulfate + H+  (cytosol)
   Genes: vir:X953_15095

2. Digalactosylceramide galactohydrolase (rxn33707_c), EC 3.2.1.22
   Digalactosylceramide + H2O <-> beta D-Galactose + Cerebroside  (cytosol)
   Genes: scp:HMPREF0833_10749

3. UDPglucose:N-acylsphingosine D-glucosyltransferase (rxn01088_c), EC 2.4.1.80
   Ceramide + UDP-glucose <-> Glucocerebroside + UDP  (cytosol)
   Genes: sip:N597_03860 or stj:SALIVA_1338

4. R06099 (rxn15402_c), EC 3.2.1.23
   LacCer + H2O <-> alpha-D-Galactose + Glucocerebroside  (cytosol)
   Genes: alus:STSP2_02529 or scp:HMPREF0833_11360 or stra:ATM98_06370